Metabolic pathways - Neisseria meningitidis M01-240149 (serogroup B) (part 2 of 6)
KEGG pathway nmm01100
Organism: Neisseria meningitidis M01-240149 (serogroup B) (Prokaryotes > Bacteria > Betaproteobacteria > Neisseria)
Derived from the reference map by orthology, which does not show that the pathway is active here.

Heme biosynthesis, plants and bacteria, glutamate => heme (module M00121, complete in this genome)
Step 4: 5-Aminolevulinate <=> Porphobilinogen. 2 5-Aminolevulinate <=> Porphobilinogen + 2 H2O (R00036, EC 4.2.1.24). Catalysed by porphobilinogen synthase: NMBM01240149_1289.
Step 5: Porphobilinogen <=> Hydroxymethylbilane. 4 Porphobilinogen + H2O <=> Hydroxymethylbilane + 4 Ammonia (R00084, EC 2.5.1.61). Catalysed by hydroxymethylbilane synthase: hemC (NMBM01240149_1564).
Step 6: Hydroxymethylbilane <=> Uroporphyrinogen III. Hydroxymethylbilane <=> Uroporphyrinogen III + H2O (R03165, EC 4.2.1.75). Catalysed by uroporphyrinogen-III synthase: NMBM01240149_1311.
Step 7: Uroporphyrinogen III <=> Coproporphyrinogen III. Uroporphyrinogen III <=> Coproporphyrinogen III + 4 CO2 (R03197, EC 4.1.1.37). Catalysed by uroporphyrinogen decarboxylase: hemE (NMBM01240149_1308).
Step 8: Coproporphyrinogen III <=> Protoporphyrinogen IX. Coproporphyrinogen III + 2 S-Adenosyl-L-methionine <=> Protoporphyrinogen IX + 2 CO2 + 2 L-Methionine + 2 5'-Deoxyadenosine (R06895, EC 1.3.98.3). Catalysed by oxygen-independent coproporphyrinogen III oxidase: hemN (NMBM01240149_1706).
Step 9: Protoporphyrinogen IX <=> Protoporphyrin. Protoporphyrinogen IX + 3 Acceptor <=> Protoporphyrin + 3 Reduced acceptor (R12605, EC 1.3.99.-). Catalysed by protoporphyrinogen IX oxidase: NMBM01240149_1773.
Step 10: Protoporphyrin <=> Heme. Protoporphyrin + Fe2+ <=> Heme + 2 H+ (R00310, EC 4.98.1.1). Catalysed by protoporphyrin/coproporphyrin ferrochelatase: hemH (NMBM01240149_1374).

Pimeloyl-ACP biosynthesis, BioC-BioH pathway, malonyl-ACP => pimeloyl-ACP (module M00572, complete in this genome)
Step 1: Malonyl-[acyl-carrier protein] <=> Malonyl-[acp] methyl ester. S-Adenosyl-L-methionine + Malonyl-[acyl-carrier protein] <=> S-Adenosyl-L-homocysteine + Malonyl-[acp] methyl ester (R09543, EC 2.1.1.197). Catalysed by malonyl-CoA O-methyltransferase: NMBM01240149_1616, NMBM01240149_1816.
Step 2: Malonyl-[acp] methyl ester <=> 3-Ketoglutaryl-[acp] methyl ester. Malonyl-[acp] methyl ester + Malonyl-[acyl-carrier protein] <=> 3-Ketoglutaryl-[acp] methyl ester + CO2 + Acyl-carrier protein (R10115, EC 2.3.1.179). Catalysed by 3-oxoacyl-[acyl-carrier-protein] synthase II: NMBM01240149_0484, fabF.
Step 3: 3-Ketoglutaryl-[acp] methyl ester <=> 3-Hydroxyglutaryl-[acp] methyl ester. 3-Ketoglutaryl-[acp] methyl ester + NADPH + H+ <=> 3-Hydroxyglutaryl-[acp] methyl ester + NADP+ (R10116, EC 1.1.1.100). Catalysed by 3-oxoacyl-[acyl-carrier protein] reductase: fabG.
Step 4: 3-Hydroxyglutaryl-[acp] methyl ester <=> Enoylglutaryl-[acp] methyl ester. 3-Hydroxyglutaryl-[acp] methyl ester <=> Enoylglutaryl-[acp] methyl ester + H2O (R10117, EC 4.2.1.59). Catalysed by 3-hydroxyacyl-[acyl-carrier-protein] dehydratase: fabZ.
Step 5: Enoylglutaryl-[acp] methyl ester <=> Glutaryl-[acp] methyl ester. Enoylglutaryl-[acp] methyl ester + NADPH + H+ <=> Glutaryl-[acp] methyl ester + NADP+ (R10118, EC 1.3.1.10). Catalysed by enoyl-[acyl-carrier protein] reductase I: NMBM01240149_1748.
Step 6: Glutaryl-[acp] methyl ester <=> 3-Ketopimeloyl-[acp] methyl ester. Glutaryl-[acp] methyl ester + Malonyl-[acyl-carrier protein] <=> 3-Ketopimeloyl-[acp] methyl ester + CO2 + Acyl-carrier protein (R10119, EC 2.3.1.179). Catalysed by 3-oxoacyl-[acyl-carrier-protein] synthase II: NMBM01240149_0484, fabF.
Step 7: 3-Ketopimeloyl-[acp] methyl ester <=> 3-Hydroxypimeloyl-[acp] methyl ester. 3-Ketopimeloyl-[acp] methyl ester + NADPH + H+ <=> 3-Hydroxypimeloyl-[acp] methyl ester + NADP+ (R10120, EC 1.1.1.100). Catalysed by 3-oxoacyl-[acyl-carrier protein] reductase: fabG.
Step 8: 3-Hydroxypimeloyl-[acp] methyl ester <=> Enoylpimeloyl-[acp] methyl ester. 3-Hydroxypimeloyl-[acp] methyl ester <=> Enoylpimeloyl-[acp] methyl ester + H2O (R10121, EC 4.2.1.59). Catalysed by 3-hydroxyacyl-[acyl-carrier-protein] dehydratase: fabZ.
Step 9: Enoylpimeloyl-[acp] methyl ester <=> Pimeloyl-[acyl-carrier protein] methyl ester. Enoylpimeloyl-[acp] methyl ester + NADPH + H+ <=> Pimeloyl-[acyl-carrier protein] methyl ester + NADP+ (R10122, EC 1.3.1.10). Catalysed by enoyl-[acyl-carrier protein] reductase I: NMBM01240149_1748.
Step 10: Pimeloyl-[acyl-carrier protein] methyl ester <=> Pimeloyl-[acyl-carrier protein]. Pimeloyl-[acyl-carrier protein] methyl ester + H2O <=> Pimeloyl-[acyl-carrier protein] + Methanol (R09725, EC 3.1.1.85). Catalysed by pimeloyl-[acyl-carrier protein] methyl ester esterase: bioH (NMBM01240149_1817); pimeloyl-[acyl-carrier protein] methyl ester esterase: NMBM01240149_1617.

Histidine biosynthesis, PRPP => histidine (module M00026, complete in this genome)
Step 1: 5-Phospho-alpha-D-ribose 1-diphosphate <=> 1-(5-Phospho-D-ribosyl)-ATP. 1-(5-Phospho-D-ribosyl)-ATP + Diphosphate <=> ATP + 5-Phospho-alpha-D-ribose 1-diphosphate (R01071, EC 2.4.2.17). Catalysed by ATP phosphoribosyltransferase: hisG (NMBM01240149_0601); ATP phosphoribosyltransferase regulatory subunit: NMBM01240149_1278.
Step 2: 1-(5-Phospho-D-ribosyl)-ATP <=> Phosphoribosyl-AMP. 1-(5-Phospho-D-ribosyl)-ATP + H2O <=> Phosphoribosyl-AMP + Diphosphate (R04035, EC 3.6.1.31). Catalysed by phosphoribosyl-ATP pyrophosphohydrolase: NMBM01240149_1492.
Step 3: Phosphoribosyl-AMP <=> 5-(5-Phospho-D-ribosylaminoformimino)-1-(5-phosphoribosyl)-imidazole-4-carboxamide. Phosphoribosyl-AMP + H2O <=> 5-(5-Phospho-D-ribosylaminoformimino)-1-(5-phosphoribosyl)-imidazole-4-carboxamide (R04037, EC 3.5.4.19). Catalysed by phosphoribosyl-AMP cyclohydrolase: NMBM01240149_1469.
Step 4: 5-(5-Phospho-D-ribosylaminoformimino)-1-(5-phosphoribosyl)-imidazole-4-carboxamide <=> N-(5'-Phospho-D-1'-ribulosylformimino)-5-amino-1-(5''-phospho-D-ribosyl)-4-imidazolecarboxamide (R04640, EC 5.3.1.16). Catalysed by phosphoribosylformimino-5-aminoimidazole carboxamide ribotide isomerase: hisA (NMBM01240149_1467).
Step 5: N-(5'-Phospho-D-1'-ribulosylformimino)-5-amino-1-(5''-phospho-D-ribosyl)-4-imidazolecarboxamide <=> D-erythro-1-(Imidazol-4-yl)glycerol 3-phosphate. N-(5'-Phospho-D-1'-ribulosylformimino)-5-amino-1-(5''-phospho-D-ribosyl)-4-imidazolecarboxamide + L-Glutamine <=> D-erythro-1-(Imidazol-4-yl)glycerol 3-phosphate + 1-(5'-Phosphoribosyl)-5-amino-4-imidazolecarboxamide + L-Glutamate (R04558, EC 4.3.2.10). Catalysed by imidazole glycerol-phosphate synthase subunit HisF: NMBM01240149_1468; imidazole glycerol-phosphate synthase subunit HisH: hisH (NMBM01240149_1466).
Step 6: D-erythro-1-(Imidazol-4-yl)glycerol 3-phosphate <=> 3-(Imidazol-4-yl)-2-oxopropyl phosphate. D-erythro-1-(Imidazol-4-yl)glycerol 3-phosphate <=> 3-(Imidazol-4-yl)-2-oxopropyl phosphate + H2O (R03457, EC 4.2.1.19). Catalysed by imidazoleglycerol-phosphate dehydratase: NMBM01240149_0597.
Step 7: 3-(Imidazol-4-yl)-2-oxopropyl phosphate <=> L-Histidinol phosphate. L-Histidinol phosphate + 2-Oxoglutarate <=> 3-(Imidazol-4-yl)-2-oxopropyl phosphate + L-Glutamate (R03243, EC 2.6.1.9). Catalysed by histidinol-phosphate aminotransferase: hisC (NMBM01240149_0598).
Step 8: L-Histidinol phosphate <=> L-Histidinol. Reaction R03013. No gene is listed for this step.
Step 9: L-Histidinol <=> L-Histidinal. L-Histidinol + NAD+ <=> L-Histidinal + NADH + H+ (R03012, EC 1.1.1.23). Catalysed by histidinol dehydrogenase: NMBM01240149_0599.
Step 10: L-Histidinal <=> L-Histidine. L-Histidinal + H2O + NAD+ <=> L-Histidine + NADH + H+ (R01163, EC 1.1.1.23). Catalysed by histidinol dehydrogenase: NMBM01240149_0599.

Deoxyribonucleotide biosynthesis, ADP/GDP/CDP/UDP => dATP/dGTP/dCTP/dUTP (module M00053, complete in this genome)
Step 1: ADP <=> dADP. dADP + Thioredoxin disulfide + H2O <=> Thioredoxin + ADP (R02017, EC 1.17.4.1). Catalysed by ribonucleoside-diphosphate reductase alpha chain: NMBM01240149_0860; ribonucleoside-diphosphate reductase beta chain: NMBM01240149_0863.
Step 2: dADP <=> dATP. ATP + dADP <=> ADP + dATP (R01137, EC 2.7.4.6). Catalysed by nucleoside-diphosphate kinase: NMBM01240149_0846.
Step 3: New starting compound: GDP <=> dGDP. dGDP + Thioredoxin disulfide + H2O <=> GDP + Thioredoxin (R02019, EC 1.17.4.1). Catalysed by ribonucleoside-diphosphate reductase alpha chain: NMBM01240149_0860; ribonucleoside-diphosphate reductase beta chain: NMBM01240149_0863.
Step 4: dGDP <=> dGTP. ATP + dGDP <=> ADP + dGTP (R01857, EC 2.7.4.6). Catalysed by nucleoside-diphosphate kinase: NMBM01240149_0846.
Step 5: New starting compound: CDP <=> dCDP. dCDP + Thioredoxin disulfide + H2O <=> Thioredoxin + CDP (R02024, EC 1.17.4.1). Catalysed by ribonucleoside-diphosphate reductase alpha chain: NMBM01240149_0860; ribonucleoside-diphosphate reductase beta chain: NMBM01240149_0863.
Step 6: dCDP <=> dCTP. ATP + dCDP <=> ADP + dCTP (R02326, EC 2.7.4.6). Catalysed by nucleoside-diphosphate kinase: NMBM01240149_0846.
Step 7: New starting compound: UDP <=> dUDP. dUDP + Thioredoxin disulfide + H2O <=> Thioredoxin + UDP (R02018, EC 1.17.4.1). Catalysed by ribonucleoside-diphosphate reductase alpha chain: NMBM01240149_0860; ribonucleoside-diphosphate reductase beta chain: NMBM01240149_0863.
Step 8: dUDP <=> dUTP. ATP + dUDP <=> ADP + dUTP (R02331, EC 2.7.4.6). Catalysed by nucleoside-diphosphate kinase: NMBM01240149_0846.

Siroheme biosynthesis, glutamyl-tRNA => siroheme (module M00846, complete in this genome)
Step 1: L-Glutamyl-tRNA(Glu) <=> (S)-4-Amino-5-oxopentanoate. Reaction R04109 (hemA), as in step 2 of module M00121.
Step 2: (S)-4-Amino-5-oxopentanoate <=> 5-Aminolevulinate. Reaction R02272 (hemL), as in step 3 of module M00121.
Step 3: 5-Aminolevulinate <=> Porphobilinogen. Reaction R00036 (NMBM01240149_1289), as in step 4 of module M00121.
Step 4: Porphobilinogen <=> Hydroxymethylbilane. Reaction R00084 (hemC), as in step 5 of module M00121.
Step 5: Hydroxymethylbilane <=> Uroporphyrinogen III. Reaction R03165 (NMBM01240149_1311), as in step 6 of module M00121.
Step 6: Uroporphyrinogen III <=> Precorrin 2. 2 S-Adenosyl-L-methionine + Uroporphyrinogen III <=> 2 S-Adenosyl-L-homocysteine + Precorrin 2 (R03194, EC 2.1.1.107). Catalysed by uroporphyrin-III C-methyltransferase / precorrin-2 dehydrogenase / sirohydrochlorin ferrochelatase: cysG (NMBM01240149_0973); uroporphyrin-III C-methyltransferase: NMBM01240149_1310.
Step 7: Precorrin 2 <=> Sirohydrochlorin. Precorrin 2 + NAD+ <=> Sirohydrochlorin + NADH + H+ (R03947, EC 1.3.1.76). Catalysed by uroporphyrin-III C-methyltransferase / precorrin-2 dehydrogenase / sirohydrochlorin ferrochelatase: cysG.
Step 8: Sirohydrochlorin <=> Siroheme. Siroheme + 2 H+ <=> Fe2+ + Sirohydrochlorin (R02864, EC 4.99.1.4). Catalysed by uroporphyrin-III C-methyltransferase / precorrin-2 dehydrogenase / sirohydrochlorin ferrochelatase: cysG.

PreQ1 biosynthesis, GTP => 7-Aminomethyl-7-deazaguanine (module M00988, complete in this genome)
Step 1: GTP <=> Formamidopyrimidine nucleoside triphosphate. Reaction R00428 (NMBM01240149_1287), as in step 1 of module M00126.
Step 2: Formamidopyrimidine nucleoside triphosphate <=> 2,5-Diaminopyrimidine nucleoside triphosphate. Reaction R05046 (NMBM01240149_1287), as in step 2 of module M00126.
Step 3: 2,5-Diaminopyrimidine nucleoside triphosphate <=> 2,5-Diamino-6-(5'-triphosphoryl-3',4'-trihydroxy-2'-oxopentyl)-amino-4-oxopyrimidine. Reaction R05048 (NMBM01240149_1287), as in step 3 of module M00126.
Step 4: 2,5-Diamino-6-(5'-triphosphoryl-3',4'-trihydroxy-2'-oxopentyl)-amino-4-oxopyrimidine <=> 7,8-Dihydroneopterin 3'-triphosphate. Reaction R04639 (NMBM01240149_1287), as in step 4 of module M00126.
Step 5: 7,8-Dihydroneopterin 3'-triphosphate <=> 6-Carboxy-5,6,7,8-tetrahydropterin. 7,8-Dihydroneopterin 3'-triphosphate + H2O <=> 6-Carboxy-5,6,7,8-tetrahydropterin + Acetaldehyde + Triphosphate (R09959, EC 4.1.2.50). Catalysed by 6-pyruvoyltetrahydropterin/6-carboxytetrahydropterin synthase: queD (NMBM01240149_1577).
Step 6: 6-Carboxy-5,6,7,8-tetrahydropterin <=> 7-Carboxy-7-carbaguanine. 6-Carboxy-5,6,7,8-tetrahydropterin <=> 7-Carboxy-7-carbaguanine + Ammonia (R10002, EC 4.3.99.3). Catalysed by 7-carboxy-7-deazaguanine synthase: NMBM01240149_1575.
Step 7: 7-Carboxy-7-carbaguanine <=> 7-Cyano-7-carbaguanine. 2 ATP + Ammonia + 7-Carboxy-7-carbaguanine <=> 2 AMP + 2 Diphosphate + 7-Cyano-7-carbaguanine (R09978, EC 6.3.4.20). Catalysed by 7-cyano-7-deazaguanine synthase: NMBM01240149_1579.
Step 8: 7-Cyano-7-carbaguanine <=> 7-Aminomethyl-7-carbaguanine. 7-Aminomethyl-7-carbaguanine + 2 NADP+ <=> 7-Cyano-7-carbaguanine + 2 NADPH + 2 H+ (R07605, EC 1.7.1.13). Catalysed by 7-cyano-7-deazaguanine reductase: queF (NMBM01240149_1766).

Methylcitrate cycle (module M00982, complete in this genome)
Step 1: Oxaloacetate + Propanoyl-CoA <=> 2-Methylcitrate. 2-Methylcitrate + CoA <=> Propanoyl-CoA + Oxaloacetate + H2O (R00931, EC 2.3.3.5). Catalysed by 2-methylcitrate synthase: NMBM01240149_1658.
Step 2: 2-Methylcitrate <=> 2-Methyl-trans-aconitate. 2-Methylcitrate <=> 2-Methyl-trans-aconitate + H2O (R11263, EC 4.2.1.117). Catalysed by 2-methylcitrate dehydratase (2-methyl-trans-aconitate forming): acnD (NMBM01240149_1655).
Step 3: 2-Methyl-trans-aconitate <=> (Z)-But-2-ene-1,2,3-tricarboxylate (R11264, EC 5.3.3.-). Catalysed by 2-methylaconitate isomerase: prpF (NMBM01240149_1654).
Step 4: (Z)-But-2-ene-1,2,3-tricarboxylate <=> (2S,3R)-3-Hydroxybutane-1,2,3-tricarboxylate. (2S,3R)-3-Hydroxybutane-1,2,3-tricarboxylate <=> (Z)-But-2-ene-1,2,3-tricarboxylate + H2O (R04425, EC 4.2.1.99). Catalysed by aconitate hydratase 2 / 2-methylisocitrate dehydratase: acnB.
Step 5: (2S,3R)-3-Hydroxybutane-1,2,3-tricarboxylate <=> Succinate. (2S,3R)-3-Hydroxybutane-1,2,3-tricarboxylate <=> Pyruvate + Succinate (R00409, EC 4.1.3.30). Catalysed by methylisocitrate lyase: prpB (NMBM01240149_1659).
Step 6: Succinate <=> Fumarate. Reaction R02164 (sdhA, NMBM01240149_1137, sdhC, sdhD), as in step 8 of module M00009.
Step 7: Fumarate <=> (S)-Malate. Reaction R01082 (NMBM01240149_0565, fumC), as in step 9 of module M00009.
Step 8: (S)-Malate <=> Oxaloacetate. Reaction R00361 (mqo), as in step 10 of module M00009.

Shikimate pathway, phosphoenolpyruvate + erythrose-4P => chorismate (module M00022, complete in this genome)
Step 1: Phosphoenolpyruvate + D-Erythrose 4-phosphate <=> 2-Dehydro-3-deoxy-D-arabino-heptonate 7-phosphate. Phosphoenolpyruvate + D-Erythrose 4-phosphate + H2O <=> 2-Dehydro-3-deoxy-D-arabino-heptonate 7-phosphate + Orthophosphate (R01826, EC 2.5.1.54). Catalysed by 3-deoxy-7-phosphoheptulonate synthase: NMBM01240149_1776.
Step 2: 2-Dehydro-3-deoxy-D-arabino-heptonate 7-phosphate <=> 3-Dehydroquinate. 2-Dehydro-3-deoxy-D-arabino-heptonate 7-phosphate <=> 3-Dehydroquinate + Orthophosphate (R03083, EC 4.2.3.4). Catalysed by 3-dehydroquinate synthase: aroB (NMBM01240149_0375).
Step 3: 3-Dehydroquinate <=> 3-Dehydroshikimate. 3-Dehydroquinate <=> 3-Dehydroshikimate + H2O (R03084, EC 4.2.1.10). Catalysed by 3-dehydroquinate dehydratase I: NMBM01240149_0719.
Step 4: 3-Dehydroshikimate <=> Shikimate. Shikimate + NADP+ <=> 3-Dehydroshikimate + NADPH + H+ (R02413, EC 1.1.1.25). Catalysed by shikimate dehydrogenase: NMBM01240149_1726.
Step 5: Shikimate <=> Shikimate 3-phosphate. ATP + Shikimate <=> ADP + Shikimate 3-phosphate (R02412, EC 2.7.1.71). Catalysed by shikimate kinase: NMBM01240149_0376.
Step 6: Shikimate 3-phosphate <=> 5-O-(1-Carboxyvinyl)-3-phosphoshikimate. Phosphoenolpyruvate + Shikimate 3-phosphate <=> Orthophosphate + 5-O-(1-Carboxyvinyl)-3-phosphoshikimate (R03460, EC 2.5.1.19). Catalysed by 3-phosphoshikimate 1-carboxyvinyltransferase: aroA (NMBM01240149_0734).
Step 7: 5-O-(1-Carboxyvinyl)-3-phosphoshikimate <=> Chorismate. 5-O-(1-Carboxyvinyl)-3-phosphoshikimate <=> Chorismate + Orthophosphate (R01714, EC 4.2.3.5). Catalysed by chorismate synthase: aroC (NMBM01240149_0503).

UDP-MurNAc biosynthesis, Fru-6P => UDP-MurNAc (module M00995, complete in this genome)
Step 1: D-Fructose 6-phosphate <=> D-Glucosamine 6-phosphate. L-Glutamine + D-Fructose 6-phosphate <=> L-Glutamate + D-Glucosamine 6-phosphate (R00768, EC 2.6.1.16). Catalysed by glutamine---fructose-6-phosphate transaminase (isomerizing): glmS (NMBM01240149_0029).
Step 2: D-Glucosamine 6-phosphate <=> alpha-D-Glucosamine 1-phosphate. alpha-D-Glucosamine 1-phosphate <=> D-Glucosamine 6-phosphate (R02060, EC 5.4.2.10). Catalysed by phosphoglucosamine mutase: glmM (NMBM01240149_0493).
Step 3: alpha-D-Glucosamine 1-phosphate <=> N-Acetyl-alpha-D-glucosamine 1-phosphate. Acetyl-CoA + alpha-D-Glucosamine 1-phosphate <=> CoA + N-Acetyl-alpha-D-glucosamine 1-phosphate (R05332, EC 2.3.1.157). Catalysed by bifunctional UDP-N-acetylglucosamine pyrophosphorylase / glucosamine-1-phosphate N-acetyltransferase: glmU (NMBM01240149_0036).
Step 4: N-Acetyl-alpha-D-glucosamine 1-phosphate <=> UDP-N-acetyl-alpha-D-glucosamine. UTP + N-Acetyl-alpha-D-glucosamine 1-phosphate <=> Diphosphate + UDP-N-acetyl-alpha-D-glucosamine (R00416, EC 2.7.7.23). Catalysed by bifunctional UDP-N-acetylglucosamine pyrophosphorylase / glucosamine-1-phosphate N-acetyltransferase: glmU.
Step 5: UDP-N-acetyl-alpha-D-glucosamine <=> UDP-N-acetyl-3-(1-carboxyvinyl)-D-glucosamine. Phosphoenolpyruvate + UDP-N-acetyl-alpha-D-glucosamine <=> UDP-N-acetyl-3-(1-carboxyvinyl)-D-glucosamine + Orthophosphate (R00660, EC 2.5.1.7). Catalysed by UDP-N-acetylglucosamine 1-carboxyvinyltransferase: murA (NMBM01240149_0012).
Step 6: UDP-N-acetyl-3-(1-carboxyvinyl)-D-glucosamine <=> UDP-N-acetylmuramate. UDP-N-acetylmuramate + NAD+ <=> UDP-N-acetyl-3-(1-carboxyvinyl)-D-glucosamine + NADH + H+ (R03191, EC 1.3.1.98). Catalysed by UDP-N-acetylmuramate dehydrogenase: murB (NMBM01240149_1280). Alternatively: UDP-N-acetylmuramate + NADP+ <=> UDP-N-acetyl-3-(1-carboxyvinyl)-D-glucosamine + NADPH + H+ (R03192, EC 1.3.1.98). Catalysed by UDP-N-acetylmuramate dehydrogenase: murB.

Tryptophan biosynthesis, chorismate => tryptophan (module M00023, complete in this genome)
Step 1: Chorismate <=> Anthranilate. Chorismate + Ammonia <=> Anthranilate + Pyruvate + H2O (R00985, EC 4.1.3.27). Catalysed by anthranilate synthase component I: trpE (NMBM01240149_1065); anthranilate synthase component II: NMBM01240149_1122. Alternatively: Chorismate + L-Glutamine <=> Anthranilate + Pyruvate + L-Glutamate (R00986, EC 4.1.3.27). Catalysed by anthranilate synthase component I: trpE; anthranilate synthase component II: NMBM01240149_1122.
Step 2: Anthranilate <=> N-(5-Phospho-D-ribosyl)anthranilate. N-(5-Phospho-D-ribosyl)anthranilate + Diphosphate <=> Anthranilate + 5-Phospho-alpha-D-ribose 1-diphosphate (R01073, EC 2.4.2.18). Catalysed by anthranilate phosphoribosyltransferase: NMBM01240149_1121.
Step 3: N-(5-Phospho-D-ribosyl)anthranilate <=> 1-(2-Carboxyphenylamino)-1-deoxy-D-ribulose 5-phosphate (R03509, EC 5.3.1.24). Catalysed by phosphoribosylanthranilate isomerase: NMBM01240149_1404.
Step 4: 1-(2-Carboxyphenylamino)-1-deoxy-D-ribulose 5-phosphate <=> Indoleglycerol phosphate. 1-(2-Carboxyphenylamino)-1-deoxy-D-ribulose 5-phosphate <=> Indoleglycerol phosphate + CO2 + H2O (R03508, EC 4.1.1.48). Catalysed by indole-3-glycerol phosphate synthase: NMBM01240149_1811.
Step 5: Indoleglycerol phosphate <=> L-Tryptophan. L-Serine + Indoleglycerol phosphate <=> L-Tryptophan + D-Glyceraldehyde 3-phosphate + H2O (R02722, EC 4.2.1.20). Catalysed by tryptophan synthase alpha chain: trpA (NMBM01240149_1415); tryptophan synthase beta chain: trpB (NMBM01240149_1393).

De novo pyrimidine biosynthesis, glutamine (+ PRPP) => UMP (module M00051, complete in this genome)
Step 1: L-Glutamine <=> Carbamoyl phosphate. 2 ATP + L-Glutamine + HCO3- + H2O <=> 2 ADP + Orthophosphate + L-Glutamate + Carbamoyl phosphate (R00575, EC 6.3.5.5). Catalysed by carbamoyl-phosphate synthase large subunit: NMBM01240149_0332; carbamoyl-phosphate synthase small subunit: NMBM01240149_0337.
Step 2: Carbamoyl phosphate <=> N-Carbamoyl-L-aspartate. Carbamoyl phosphate + L-Aspartate <=> Orthophosphate + N-Carbamoyl-L-aspartate (R01397, EC 2.1.3.2). Catalysed by aspartate carbamoyltransferase catalytic subunit: pyrB (NMBM01240149_1983); aspartate carbamoyltransferase regulatory subunit: pyrI (NMBM01240149_1982).
Step 3: N-Carbamoyl-L-aspartate <=> (S)-Dihydroorotate. (S)-Dihydroorotate + H2O <=> N-Carbamoyl-L-aspartate (R01993, EC 3.5.2.3). Catalysed by dihydroorotase: pyrC (NMBM01240149_1410).
Step 4: (S)-Dihydroorotate <=> Orotate. (S)-Dihydroorotate + Quinone <=> Orotate + Hydroquinone (R01868, EC 1.3.5.2). Catalysed by dihydroorotate dehydrogenase: pyrD (NMBM01240149_1862).
Step 5: Orotate + 5-Phospho-alpha-D-ribose 1-diphosphate <=> Orotidine 5'-phosphate. Orotidine 5'-phosphate + Diphosphate <=> Orotate + 5-Phospho-alpha-D-ribose 1-diphosphate (R01870, EC 2.4.2.10). Catalysed by orotate phosphoribosyltransferase: NMBM01240149_0315.
Step 6: Orotidine 5'-phosphate <=> UMP. Orotidine 5'-phosphate <=> UMP + CO2 (R00965, EC 4.1.1.23). Catalysed by orotidine-5'-phosphate decarboxylase: NMBM01240149_1268.

Glycolysis, core module involving three-carbon compounds (module M00002, complete in this genome)
Step 1: Glycerone phosphate <=> D-Glyceraldehyde 3-phosphate. D-Glyceraldehyde 3-phosphate <=> Glycerone phosphate (R01015, EC 5.3.1.1). Catalysed by triosephosphate isomerase (TIM): tpiA (NMBM01240149_0303).
Step 2: D-Glyceraldehyde 3-phosphate <=> 3-Phospho-D-glyceroyl phosphate. D-Glyceraldehyde 3-phosphate + Orthophosphate + NAD+ <=> 3-Phospho-D-glyceroyl phosphate + NADH + H+ (R01061, EC 1.2.1.12). Catalysed by glyceraldehyde 3-phosphate dehydrogenase (phosphorylating): NMBM01240149_1880, NMBM01240149_2057.
Step 3: 3-Phospho-D-glyceroyl phosphate <=> 3-Phospho-D-glycerate. ATP + 3-Phospho-D-glycerate <=> ADP + 3-Phospho-D-glyceroyl phosphate (R01512, EC 2.7.2.3). Catalysed by phosphoglycerate kinase: NMBM01240149_0010.
Step 4: 3-Phospho-D-glycerate <=> 2-Phospho-D-glycerate. 2-Phospho-D-glycerate <=> 3-Phospho-D-glycerate (R01518, EC 5.4.2.11). Catalysed by 2,3-bisphosphoglycerate-dependent phosphoglycerate mutase: NMBM01240149_0575.
Step 5: 2-Phospho-D-glycerate <=> Phosphoenolpyruvate. 2-Phospho-D-glycerate <=> Phosphoenolpyruvate + H2O (R00658, EC 4.2.1.11). Catalysed by enolase 1/2/3: eno (NMBM01240149_0866).
Step 6: Phosphoenolpyruvate <=> Pyruvate. ATP + Pyruvate <=> ADP + Phosphoenolpyruvate (R00200, EC 2.7.1.40). Catalysed by pyruvate kinase: pyk (NMBM01240149_0089).

Threonine biosynthesis, aspartate => homoserine => threonine (module M00018, complete in this genome)
Step 1: L-Aspartate <=> 4-Phospho-L-aspartate. Reaction R00480 (NMBM01240149_0667), as in step 1 of module M00016.
Step 2: 4-Phospho-L-aspartate <=> L-Aspartate 4-semialdehyde. Reaction R02291 (asd), as in step 2 of module M00016.
Step 3: L-Aspartate 4-semialdehyde <=> L-Homoserine. L-Homoserine + NAD+ <=> L-Aspartate 4-semialdehyde + NADH + H+ (R01773, EC 1.1.1.3). Catalysed by homoserine dehydrogenase: NMBM01240149_0946. Alternatively: L-Homoserine + NADP+ <=> L-Aspartate 4-semialdehyde + NADPH + H+ (R01775, EC 1.1.1.3). Catalysed by homoserine dehydrogenase: NMBM01240149_0946.
Step 4: L-Homoserine <=> O-Phospho-L-homoserine. ATP + L-Homoserine <=> ADP + O-Phospho-L-homoserine (R01771, EC 2.7.1.39). Catalysed by homoserine kinase type II: thrB (NMBM01240149_0153).
Step 5: O-Phospho-L-homoserine <=> L-Threonine. O-Phospho-L-homoserine + H2O <=> L-Threonine + Orthophosphate (R01466, EC 4.2.3.1). Catalysed by threonine synthase: thrC (NMBM01240149_0911).

Pyrimidine deoxyribonucleotide biosynthesis, UDP => dTTP (module M00938, complete in this genome)
Step 1: UDP <=> dUDP. Reaction R02018 (NMBM01240149_0860, NMBM01240149_0863), as in step 7 of module M00053.
Step 2: dUDP <=> dUTP. Reaction R02331 (NMBM01240149_0846), as in step 8 of module M00053.
Step 3: dUTP <=> dUMP. dUTP + H2O <=> dUMP + Diphosphate (R02100, EC 3.6.1.23). Catalysed by dUTP diphosphatase: NMBM01240149_1197.
Step 4: dUMP <=> dTMP. dUMP + 5,10-Methylenetetrahydrofolate <=> Dihydrofolate + dTMP (R02101, EC 2.1.1.45). Catalysed by thymidylate synthase: thyA (NMBM01240149_0478).
Step 5: dTMP <=> dTDP. ATP + dTMP <=> ADP + dTDP (R02094, EC 2.7.4.9). Catalysed by dTMP kinase: tmk (NMBM01240149_1423).
Step 6: dTDP <=> dTTP. ATP + dTDP <=> ADP + dTTP (R02093, EC 2.7.4.6). Catalysed by nucleoside-diphosphate kinase: NMBM01240149_0846.

Ornithine biosynthesis, glutamate => ornithine (module M00028, complete in this genome)
Step 1: L-Glutamate <=> N-Acetyl-L-glutamate. Acetyl-CoA + L-Glutamate <=> CoA + N-Acetyl-L-glutamate (R00259, EC 2.3.1.1). Catalysed by glutamate N-acetyltransferase / amino-acid N-acetyltransferase: argJ (NMBM01240149_0182); amino-acid N-acetyltransferase: argA (NMBM01240149_0313).
Step 2: N-Acetyl-L-glutamate <=> N-Acetyl-L-glutamate 5-phosphate. ATP + N-Acetyl-L-glutamate <=> ADP + N-Acetyl-L-glutamate 5-phosphate (R02649, EC 2.7.2.8). Catalysed by acetylglutamate kinase: NMBM01240149_1042.
Step 3: N-Acetyl-L-glutamate 5-phosphate <=> N-Acetyl-L-glutamate 5-semialdehyde. N-Acetyl-L-glutamate 5-semialdehyde + Orthophosphate + NADP+ <=> N-Acetyl-L-glutamate 5-phosphate + NADPH + H+ (R03443, EC 1.2.1.38). Catalysed by N-acetyl-gamma-glutamyl-phosphate reductase: argC (NMBM01240149_0400).
Step 4: N-Acetyl-L-glutamate 5-semialdehyde <=> N-Acetylornithine. N-Acetylornithine + 2-Oxoglutarate <=> N-Acetyl-L-glutamate 5-semialdehyde + L-Glutamate (R02283, EC 2.6.1.11). Catalysed by acetylornithine/N-succinyldiaminopimelate aminotransferase: NMBM01240149_0784.
Step 5: N-Acetylornithine <=> L-Ornithine. N-Acetylornithine + L-Glutamate <=> L-Ornithine + N-Acetyl-L-glutamate (R02282, EC 2.3.1.35). Catalysed by glutamate N-acetyltransferase / amino-acid N-acetyltransferase: argJ.

Guanine ribonucleotide biosynthesis, IMP => GDP,GTP (module M00050, complete in this genome)
Step 1: IMP <=> Xanthosine 5'-phosphate. IMP + NAD+ + H2O <=> Xanthosine 5'-phosphate + NADH + H+ (R01130, EC 1.1.1.205). Catalysed by IMP dehydrogenase: guaB (NMBM01240149_0965).
Step 2: Xanthosine 5'-phosphate <=> GMP. ATP + Xanthosine 5'-phosphate + Ammonia <=> AMP + Diphosphate + GMP (R01230, EC 6.3.5.2). Catalysed by GMP synthase (glutamine-hydrolysing): NMBM01240149_0271. Alternatively: ATP + Xanthosine 5'-phosphate + L-Glutamine + H2O <=> AMP + Diphosphate + GMP + L-Glutamate (R01231, EC 6.3.5.2). Catalysed by GMP synthase (glutamine-hydrolysing): NMBM01240149_0271.
Step 3: GMP <=> GDP. ATP + GMP <=> ADP + GDP (R00332, EC 2.7.4.8). Catalysed by guanylate kinase: gmk (NMBM01240149_0523).
Step 4: GDP <=> GTP. ATP + GDP <=> ADP + GTP (R00330, EC 2.7.4.6). Catalysed by nucleoside-diphosphate kinase: NMBM01240149_0846.

Pyrimidine ribonucleotide biosynthesis, UMP => UDP/UTP,CDP/CTP (module M00052, complete in this genome)
Step 1: UMP <=> UDP. ATP + UMP <=> ADP + UDP (R00158, EC 2.7.4.22). Catalysed by uridylate kinase: pyrH (NMBM01240149_2006).
Step 2: UDP <=> UTP. ATP + UDP <=> ADP + UTP (R00156, EC 2.7.4.6). Catalysed by nucleoside-diphosphate kinase: NMBM01240149_0846.
Step 3: UTP <=> CTP. ATP + UTP + Ammonia <=> ADP + Orthophosphate + CTP (R00571, EC 6.3.4.2). Catalysed by CTP synthase: pyrG (NMBM01240149_0627). Alternatively: ATP + UTP + L-Glutamine + H2O <=> ADP + Orthophosphate + CTP + L-Glutamate (R00573, EC 6.3.4.2). Catalysed by CTP synthase: pyrG.
Step 4: CTP <=> CDP. ATP + CDP <=> ADP + CTP (R00570, EC 2.7.4.6). Catalysed by nucleoside-diphosphate kinase: NMBM01240149_0846.

ADP-LDmanHep biosynthesis, sedoheptulose-7P => ADP-LDmanHep (module M00064, complete in this genome)
Step 1: Sedoheptulose 7-phosphate <=> D-glycero-beta-D-manno-Heptose 7-phosphate (R05645, EC 5.3.1.28). Catalysed by D-sedoheptulose 7-phosphate isomerase: gmhA (NMBM01240149_1994).
Step 2: D-glycero-beta-D-manno-Heptose 7-phosphate <=> D-glycero-beta-D-manno-Heptose 1,7-bisphosphate. ATP + D-glycero-beta-D-manno-Heptose 7-phosphate <=> ADP + D-glycero-beta-D-manno-Heptose 1,7-bisphosphate (R05646, EC 2.7.1.167). Catalysed by D-glycero-beta-D-manno-heptose-7-phosphate kinase: NMBM01240149_1267.
Step 3: D-glycero-beta-D-manno-Heptose 1,7-bisphosphate <=> D-glycero-beta-D-manno-Heptose 1-phosphate. D-glycero-beta-D-manno-Heptose 1,7-bisphosphate + H2O <=> D-glycero-beta-D-manno-Heptose 1-phosphate + Orthophosphate (R05647, EC 3.1.3.82). Catalysed by D-glycero-D-manno-heptose 1,7-bisphosphate phosphatase: NMBM01240149_0150.
Step 4: D-glycero-beta-D-manno-Heptose 1-phosphate <=> ADP-D-glycero-beta-D-manno-heptose. ATP + D-glycero-beta-D-manno-Heptose 1-phosphate <=> Diphosphate + ADP-D-glycero-beta-D-manno-heptose (R05644, EC 2.7.7.70). Catalysed by D-glycero-beta-D-manno-heptose 1-phosphate adenylyltransferase: NMBM01240149_0107.
Step 5: ADP-D-glycero-beta-D-manno-heptose <=> ADP-L-glycero-beta-D-manno-heptose (R05176, EC 5.1.3.20). Catalysed by ADP-L-glycero-D-manno-heptose 6-epimerase: gme (NMBM01240149_1264).

NAD biosynthesis, aspartate => quinolinate => NAD (module M00115, complete in this genome)
Step 1: L-Aspartate <=> Iminoaspartate. L-Aspartate + Oxygen <=> Iminoaspartate + Hydrogen peroxide (R00481, EC 1.4.3.16). Catalysed by L-aspartate oxidase: nadB (NMBM01240149_1695).
Step 2: Iminoaspartate <=> Quinolinate. Quinolinate + 2 H2O + Orthophosphate <=> Iminoaspartate + Glycerone phosphate (R04292, EC 2.5.1.72). Catalysed by quinolinate synthase: nadA (NMBM01240149_1694).
